One subsystem of iHN637_CO (FrekMown/chemocobra), a genome-scale metabolic model of an organism or community that the file does not name: 5 reactions and 5 genes.
The model file names no subsystems; reactions are grouped by the subsystem or pathway that their identifiers have in BiGG, VMH, KEGG or MetaCyc, so a group may be only a fragment of its pathway.

1. Pyridoxal-5-phosphate synthase
   Glyceraldehyde 3-phosphate + L-Glutamine + Alpha-D-Ribose 5-phosphate -> L-Glutamate + 3 H2O + H+ + Phosphate + Pyridoxal 5'-phosphate  (cytosol)
   Genes: CLJU_RS19490 and CLJU_RS19495

2. LL-diaminopimelate aminotransferase, EC 2.6.1.83
   L-Glutamate + H2O + H+ + 2,3,4,5-Tetrahydrodipicolinate -> LL-2,6-Diaminoheptanedioate + 2-Oxoglutarate  (cytosol)
   Genes: CLJU_RS07005

3. Homocitrate synthase
   Acetyl-CoA + 2-Oxoglutarate + H2O -> CoA + H+ + 2 Hydroxybutane 1 2 4 tricarboxylate  (cytosol)
   Genes: CLJU_RS02440

4. Ornithine transacetylase, EC 2.3.1.35
   N2-Acetyl-L-ornithine + L-Glutamate <-> N-Acetyl-L-glutamate + Ornithine  (cytosol)
   Genes: CLJU_RS10570

5. Threonine phosphotransferase
   O-Phospho-L-serine + L-Threonine -> L-Serine + L-Threonine O-3-phosphate  (cytosol)

Subsystem: Amino Acid Metabolism